359787.11 (emmamglass/PATHGENN): Carotenoid biosynthesis
Organism: Staphylococcus aureus subsp. aureus JH1
3 reactions and 2 genes.
The model file names no subsystems; reactions are grouped by the subsystem or pathway that their identifiers have in BiGG, VMH, KEGG or MetaCyc, so a group may be only a fragment of its pathway.
Gene identifiers with a prefix, such as sah:SaurJH1_2638, appear to be sequence matches in KEGG and can belong to other species.

1. Presqualene-Diphosphate Diphosphate-Lyase (15-Cis-4,4'-Diapophytoene-Forming), EC 2.5.1.96
   Presqualene diphosphate → PPi + H+ + Dehydrosqualene  (cytosol)
   Genes: sah:SaurJH1_2638

2. 4,4'-Diapophytoene:Fad Oxidoreductase, EC 1.3.8.2
   Dehydrosqualene → 4,4'-Diaponeurosporene + 6 H+  (cytosol)
   Genes: sau:SA2348

3. 4,4'-Diapophytoene:Fad Oxidoreductase, EC 1.3.8.2
   FADH2 + (4E,6E,8E,10E,12E,14E,16E,18E,20E)-2,6,10,15,19,23-hexamethyltetracosa-2,4,6,8,10,12,14,16,18,20,22-undecaene → 4,4'-Diaponeurosporene + FAD  (cytosol)
   Genes: sau:SA2348

Genes: sah:SaurJH1_2638, sau:SA2348